947 (emmaatlls/git_repository_emma): Iron uptake and metabolism
Organism: an organism or community that the file does not name
7 reactions and 8 genes.
The model file names no subsystems; reactions are grouped by the subsystem or pathway that their identifiers have in BiGG, VMH, KEGG or MetaCyc, so a group may be only a fragment of its pathway.

1. Iron transport from ferric dicitrate via ABC system  periplasm (FE3DCIT2abcpp)
   ATP [cytosol] + Fe(III)dicitrate [periplasm] + H2O [cytosol] => ADP [cytosol] + Fe(III)dicitrate [cytosol] + H+ [cytosol] + Phosphate [cytosol]
   Genes: BCAAOG_03114

2. Ferric dicitrate chelation (FE3DCITCH)
   2 Citrate + Iron (Fe3+) <=> Fe(III)dicitrate  (cytosol)
   Genes: none (spontaneous)

3. Ferric dicitrate reductase  fmn (FE3DCITR3)
   2 Fe(III)dicitrate + Reduced FMN => 4 Citrate + 2 Fe2+ + FMN C17H19N4O9P + 2 H+  (cytosol)
   Genes: BCAAOG_00380

4. Ferrypioverdine  Pputida specific  Ton dependent transport (FE3PYOVD2tonex)
   Ferrypyoverdine P putida KT2440 specific [extracellular space] + H+ [periplasm] => Ferrypyoverdine P putida KT2440 specific [periplasm] + H+ [cytosol]
   Genes: BCAAOG_00739 and BCAAOG_00740 and BCAAOG_03428

5. Ferrypyoverdine  dissociation reduction  Pputida specific (FE3PYOVDDR2)
   2 Ferrypyoverdine P putida KT2440 specific + Reduced pyrroloquinoline-quinone <=> 2 Fe2+ + 2 H+ + Pyrroloquinoline-quinone + 2 Pyoverdine P putida specific  (periplasm)

6. Pyoverdine export system (PYOVD2tex)
   ATP [cytosol] + H2O [cytosol] + Pyoverdine P putida specific [periplasm] => ADP [cytosol] + H+ [cytosol] + Phosphate [cytosol] + Pyoverdine P putida specific [extracellular space]
   Genes: BCAAOG_00798 and BCAAOG_00799 and BCAAOG_03295

7. Ferripyoverdine complex formation  P putida KT2440 specific (FE3PYOVDL2)
   Iron (Fe3+) + Pyoverdine P putida specific <=> Ferrypyoverdine P putida KT2440 specific  (extracellular space)
   Genes: none (spontaneous)

Genes: BCAAOG_03114, BCAAOG_00380, BCAAOG_00739, BCAAOG_00740, BCAAOG_03428, BCAAOG_00798, BCAAOG_00799, BCAAOG_03295